Pathway: Pyrimidine metabolism - Xylella fastidiosa M23
KEGG pathway xfn00240
Organism: Xylella fastidiosa M23 (Prokaryotes > Bacteria > other Gammaproteobacteria > Xylella)
Projected from a reference pathway through KEGG orthologs, so not all of it need apply to this organism.
Class: Metabolism > Nucleotide metabolism

## Pyrimidine deoxyribonucleotide biosynthesis, UDP => dTTP (module M00938, complete in this genome)
Step 1: UDP => dUDP. dUDP + Thioredoxin disulfide + H2O <=> Thioredoxin + UDP (R02018, EC 1.17.4.1). Catalysed by ribonucleoside-diphosphate reductase alpha chain: XfasM23_0474; ribonucleoside-diphosphate reductase beta chain: XfasM23_0475.
Step 2: dUDP <=> dUTP. ATP + dUDP <=> ADP + dUTP (R02331, EC 2.7.4.6). Catalysed by nucleoside-diphosphate kinase: XfasM23_1717.
Step 3: dUTP => dUMP. dUTP + H2O <=> dUMP + Diphosphate (R02100, EC 3.6.1.23). Catalysed by dUTP diphosphatase: XfasM23_0112.
Step 4: dUMP => dTMP. dUMP + 5,10-Methylenetetrahydrofolate <=> Dihydrofolate + dTMP (R02101, EC 2.1.1.45). Catalysed by thymidylate synthase: XfasM23_1449.
Step 5: dTMP => dTDP. ATP + dTMP <=> ADP + dTDP (R02094, EC 2.7.4.9). Catalysed by dTMP kinase: XfasM23_1654.
Step 6: dTDP <=> dTTP. ATP + dTDP <=> ADP + dTTP (R02093, EC 2.7.4.6). Catalysed by nucleoside-diphosphate kinase: XfasM23_1717.

## Pyrimidine ribonucleotide biosynthesis, UMP => UDP/UTP,CDP/CTP (module M00052, complete in this genome)
Step 1: UMP <=> UDP. ATP + UMP <=> ADP + UDP (R00158, EC 2.7.4.22). Catalysed by uridylate kinase: XfasM23_0332.
Step 2: UDP <=> UTP. ATP + UDP <=> ADP + UTP (R00156, EC 2.7.4.6). Catalysed by nucleoside-diphosphate kinase: XfasM23_1717.
Step 3: UTP => CTP. ATP + UTP + Ammonia <=> ADP + Orthophosphate + CTP (R00571, EC 6.3.4.2). Catalysed by CTP synthase: XfasM23_0566. Alternatively: ATP + UTP + L-Glutamine + H2O <=> ADP + Orthophosphate + CTP + L-Glutamate (R00573, EC 6.3.4.2). Catalysed by CTP synthase: XfasM23_0566.
Step 4: CTP <=> CDP. ATP + CDP <=> ADP + CTP (R00570, EC 2.7.4.6). Catalysed by nucleoside-diphosphate kinase: XfasM23_1717.

## Deoxyribonucleotide biosynthesis, ADP/GDP/CDP/UDP => dATP/dGTP/dCTP/dUTP (module M00053, complete in this genome)
Step 1: ADP => dADP. dADP + Thioredoxin disulfide + H2O <=> Thioredoxin + ADP (R02017, EC 1.17.4.1). Catalysed by ribonucleoside-diphosphate reductase alpha chain: XfasM23_0474; ribonucleoside-diphosphate reductase beta chain: XfasM23_0475.
Step 2: dADP => dATP. ATP + dADP <=> ADP + dATP (R01137, EC 2.7.4.6). Catalysed by nucleoside-diphosphate kinase: XfasM23_1717.
Step 3: New starting compound: GDP => dGDP. dGDP + Thioredoxin disulfide + H2O <=> GDP + Thioredoxin (R02019, EC 1.17.4.1). Catalysed by ribonucleoside-diphosphate reductase alpha chain: XfasM23_0474; ribonucleoside-diphosphate reductase beta chain: XfasM23_0475.
Step 4: dGDP => dGTP. ATP + dGDP <=> ADP + dGTP (R01857, EC 2.7.4.6). Catalysed by nucleoside-diphosphate kinase: XfasM23_1717.
Step 5: New starting compound: CDP => dCDP. dCDP + Thioredoxin disulfide + H2O <=> Thioredoxin + CDP (R02024, EC 1.17.4.1). Catalysed by ribonucleoside-diphosphate reductase alpha chain: XfasM23_0474; ribonucleoside-diphosphate reductase beta chain: XfasM23_0475.
Step 6: dCDP <=> dCTP. ATP + dCDP <=> ADP + dCTP (R02326, EC 2.7.4.6). Catalysed by nucleoside-diphosphate kinase: XfasM23_1717.
Step 7: New starting compound: UDP => dUDP. Reaction R02018 (XfasM23_0474, XfasM23_0475), as in step 1 of module M00938.
Step 8: dUDP <=> dUTP. Reaction R02331 (XfasM23_1717), as in step 2 of module M00938.

## De novo pyrimidine biosynthesis, glutamine (+ PRPP) => UMP (module M00051, partly present)
Step 1: L-Glutamine => Carbamoyl phosphate. 2 ATP + L-Glutamine + HCO3- + H2O <=> 2 ADP + Orthophosphate + L-Glutamate + Carbamoyl phosphate (R00575, EC 6.3.5.5). Catalysed by carbamoyl-phosphate synthase large subunit: XfasM23_0393; carbamoyl-phosphate synthase small subunit: XfasM23_0392.
Step 2: Carbamoyl phosphate => N-Carbamoyl-L-aspartate. Carbamoyl phosphate + L-Aspartate <=> Orthophosphate + N-Carbamoyl-L-aspartate (R01397, EC 2.1.3.2). Catalysed by aspartate carbamoyltransferase catalytic subunit: XfasM23_1359.
Step 3: N-Carbamoyl-L-aspartate <=> (S)-Dihydroorotate. (S)-Dihydroorotate + H2O <=> N-Carbamoyl-L-aspartate (R01993, EC 3.5.2.3). Catalysed by dihydroorotase: XfasM23_0274.
Step 4: (S)-Dihydroorotate <=> Orotate. (S)-Dihydroorotate + Quinone <=> Orotate + Hydroquinone (R01868, EC 1.3.5.2). Catalysed by dihydroorotate dehydrogenase: XfasM23_2058.
Step 5: Orotate + 5-Phospho-alpha-D-ribose 1-diphosphate <=> Orotidine 5'-phosphate. Orotidine 5'-phosphate + Diphosphate <=> Orotate + 5-Phospho-alpha-D-ribose 1-diphosphate (R01870, EC 2.4.2.10). Catalysed by orotate phosphoribosyltransferase: XfasM23_0115.
Step 6: Orotidine 5'-phosphate => UMP. Orotidine 5'-phosphate <=> UMP + CO2 (R00965, EC 4.1.1.23). Catalysed by orotidine-5'-phosphate decarboxylase: XfasM23_0025.

## Further reactions
- UMP => Uridine. UMP + H2O <=> Uridine + Orthophosphate (R00963, EC 3.1.3.5). Catalysed by 5'-nucleotidase: XfasM23_0831; 5'/3'-nucleotidase: XfasM23_1918.
- UMP => Uracil. UMP + H2O <=> Uracil + D-Ribose 5-phosphate (R12955, EC 3.2.2.10). Catalysed by pyrimidine/purine-5'-nucleotide nucleosidase: XfasM23_1708.
- dUMP => dUDP. ATP + dUMP <=> ADP + dUDP (R02098, EC 2.7.4.9). Catalysed by dTMP kinase: XfasM23_1654.
- dUMP => Deoxyuridine. dUMP + H2O <=> Deoxyuridine + Orthophosphate (R02102, EC 3.1.3.5). Catalysed by 5'-nucleotidase: XfasM23_0831; 5'/3'-nucleotidase: XfasM23_1918.
- dTMP => Thymidine. dTMP + H2O <=> Thymidine + Orthophosphate (R01569, EC 3.1.3.5). Catalysed by 5'-nucleotidase: XfasM23_0831; 5'/3'-nucleotidase: XfasM23_1918.
- dTMP => Thymine. dTMP + H2O <=> Thymine + 2-Deoxy-D-ribose 1-phosphate (R12956, EC 3.2.2.10). Catalysed by pyrimidine/purine-5'-nucleotide nucleosidase: XfasM23_1708.
- dTTP => dTMP. dTTP + H2O <=> dTMP + Diphosphate (R11323, EC 3.6.1.9, 3.6.1.-). Catalysed by nucleoside triphosphate diphosphatase: XfasM23_0139; nucleoside triphosphate pyrophosphatase: XfasM23_0408.
- UTP => UMP. UTP + H2O <=> UMP + Diphosphate (R00662, EC 3.6.1.9, 3.6.1.-). Catalysed by nucleoside triphosphate diphosphatase: XfasM23_0139; nucleoside triphosphate pyrophosphatase: XfasM23_0408.
- CTP => CMP. CTP + H2O <=> CMP + Diphosphate (R00515, EC 3.6.1.9, 3.6.1.-). Catalysed by nucleoside triphosphate diphosphatase: XfasM23_0139; nucleoside triphosphate pyrophosphatase: XfasM23_0408.
- CMP => Cytosine. CMP + H2O <=> Cytosine + D-Ribose 5-phosphate (R00510, EC 3.2.2.10). Catalysed by pyrimidine/purine-5'-nucleotide nucleosidase: XfasM23_1708.
- CMP => Cytidine. CMP + H2O <=> Cytidine + Orthophosphate (R00511, EC 3.1.3.5). Catalysed by 5'-nucleotidase: XfasM23_0831; 5'/3'-nucleotidase: XfasM23_1918.
- CMP <=> CDP. ATP + CMP <=> ADP + CDP (R00512, EC 2.7.4.25). Catalysed by CMP/dCMP kinase: XfasM23_1541.
- dCMP => Deoxycytidine. dCMP + H2O <=> Deoxycytidine + Orthophosphate (R01664, EC 3.1.3.5). Catalysed by 5'-nucleotidase: XfasM23_0831; 5'/3'-nucleotidase: XfasM23_1918.
- dCMP <=> dCDP. ATP + dCMP <=> ADP + dCDP (R01665, EC 2.7.4.25). Catalysed by CMP/dCMP kinase: XfasM23_1541.
- 2'-Deoxy-5-hydroxymethylcytidine-5'-diphosphate => 2'-Deoxy-5-hydroxymethylcytidine-5'-triphosphate. 2'-Deoxy-5-hydroxymethylcytidine-5'-diphosphate + ATP <=> 2'-Deoxy-5-hydroxymethylcytidine-5'-triphosphate + ADP (R00139, EC 2.7.4.6). Catalysed by nucleoside-diphosphate kinase: XfasM23_1717.
- dCTP => dUTP. dCTP + H2O <=> dUTP + Ammonia (R02325, EC 3.5.4.13). Catalysed by dCTP deaminase: XfasM23_2000.
- 3'-UMP => Uridine. 3'-UMP + H2O <=> Uridine + Orthophosphate (R01877, EC 3.1.3.6). Catalysed by 5'/3'-nucleotidase: XfasM23_1918.
- 3'-CMP => Cytidine. 3'-CMP + H2O <=> Cytidine + Orthophosphate (R02370, EC 3.1.3.6). Catalysed by 5'/3'-nucleotidase: XfasM23_1918.

## Modules complete in this genome
- Pyrimidine ribonucleotide biosynthesis, UMP => UDP/UTP,CDP/CTP (M00052)
- Deoxyribonucleotide biosynthesis, ADP/GDP/CDP/UDP => dATP/dGTP/dCTP/dUTP (M00053)
- Pyrimidine deoxyribonucleotide biosynthesis, UDP => dTTP (M00938)
